One subsystem of 729.347 (emmamglass/PATHGENN), a genome-scale metabolic model of Parahaemophilus parainfluenzae: 4 reactions and 3 genes.
The model file names no subsystems; reactions are grouped by the subsystem or pathway that their identifiers have in BiGG, VMH, KEGG or MetaCyc, so a group may be only a fragment of its pathway.
The model names genes by KEGG entries, such as msv:Mesil_2654. These are probably homologs, not this organism's own genes.

1. D-Chiro-Inositol:Nad+ Oxidoreductase, EC 1.1.1.18, 1.1.1.369
   (+)-chiro-inositol + NAD <-> (2R,3R,4S,5S,6R)-2,3,4,5,6-pentahydroxycyclohexanone + NADH + H+  (cytosol)
   Genes: msv:Mesil_2654

2. scyllo-inositol:NADP+ oxidoreductase, EC 1.1.1.-, 1.1.1.371
   scyllo-Inositol + NADP <-> NADPH + H+ + 2-Inosose  (cytosol)
   Genes: cale:FDN13_11665

3. 1D-myo-Inositol 1-phosphate phosphohydrolase, EC 3.1.3.25
   Inositol 1-phosphate + H2O -> Phosphate + L-Inositol  (cytosol)
   Genes: hpr:PARA_19580

4. 1D-myo-Inositol 4-phosphate phosphohydrolase, EC 3.1.3.25
   Inositol 4-phosphate + H2O -> Phosphate + L-Inositol  (cytosol)
   Genes: hpr:PARA_19580

Subsystem: Inositol phosphate metabolism